AGORA2 Campylobacter jejuni subsp jejuni P854: Urea cycle
Organism: Campylobacter jejuni subsp jejuni P854
8 reactions and 9 genes.

1. N-acetylglutamate synthase (ACGS), EC 2.3.1.1
   Acetyl-CoA + L-glutamate => N-acetyl-L-glutamate(2-) + CoA + H+  (cytosol)

2. Acetylornithine deacetylase, reversible (ACODAr), EC 3.5.1.14, 3.5.1.16
   N(2)-acetyl-L-ornithine + H2O <=> Acetate + Ornithine  (cytosol)
   Genes: WP_002888292.1

3. Glycine Amidinotransferase, Cytosolic (GLYAMDTRc), EC 2.1.4.1
   L-arginine + Glycine <=> guanidinoacetic acid + Ornithine  (cytosol)
   Genes: WP_044261119.1 or IB90_RS04745

4. ornithine carbamoyltransferase (OCBT), EC 2.1.3.3
   Carbamoyl phosphate + Ornithine <=> L-citrulline + H+ + phosphate  (cytosol)
   Genes: IB90_RS09145 or WP_002854006.1

5. Ornithine Decarboxylase (ORNDC), EC 4.1.1.17
   H+ + Ornithine => CO2 + Putrescine  (cytosol)
   Genes: IB90_RS04605 or WP_038816962.1

6. Spermidine Synthase (SPMS), EC 2.5.1.16
   S-Adenosylmethioninamine + Putrescine => 5-Methylthioadenosine + H+ + Spermidine  (cytosol)

7. N-acetyl-g-glutamyl-phosphate reductase (AGPR), EC 1.2.1.38
   2-acetamido-5-oxopentanoate + NADP+ + phosphate <=> N-acetyl-L-gamma-glutamyl phosphate(3-) + H+ + NADPH  (cytosol)
   Genes: IB90_RS03035 or WP_044260771.1

8. L-Glutamate 5-Semialdehyde Dehydratase (Spontaneous) (G5SADs)
   L-Glutamate 5-semialdehyde => 1-Pyrroline-5-carboxylate + H2O + H+  (cytosol)

Genes: WP_002888292.1, IB90_RS03035, WP_044260771.1, WP_044261119.1, IB90_RS04745, IB90_RS09145, WP_002854006.1, IB90_RS04605, WP_038816962.1